D-Glutamine and D-glutamate metabolism in Rickettsia japonica (strain ATCC VR-1363 / YH)
Subsystem of Path2Models BMID000000141830, a genome-scale metabolic model of Rickettsia japonica (strain ATCC VR-1363 / YH). It holds 6 reactions and 7 genes.
The model assigns no subsystems; reactions are grouped by the KEGG pathway of their KEGG reaction, so a group may be only a fragment of its pathway. Arrows are two-way because the pipeline did not curate directions.

1. L-Glutamine amidohydrolase (MNXR32746_i), EC 1.4.1.13, 1.4.7.1, 3.5.1.2, 3.5.1.38, 4.3.3.6, 6.3.5.4, 6.3.5.5
   H2O + L-glutamine zwitterion <-> NH4(+) + L-glutamate  (intracellular)
   Genes: RJP_RS03530 [RJP_0513] or MetaCyc_GJUC_5_MONOMER

2. L-glutamate:NAD+ oxidoreductase (deaminating) (MNXR32818_i), EC 1.4.1.2, 1.4.1.3, 1.4.1.4
   H2O + NAD(+) + L-glutamate <-> H(+) + NADH(2-) + NH4(+) + 2-oxoglutarate  (intracellular)
   Genes: RJP_RS06005 [RJP_0867] or RJP_RS00675 [RJP_0091] or MetaCyc_GJUC_867_MONOMER

3. L-Glutamate:NADP+ oxidoreductase (deaminating) (MNXR33333_i), EC 1.4.1.13, 1.4.1.2, 1.4.1.3, 1.4.1.4
   H2O + NADP(+) + L-glutamate <-> H(+) + NH4(+) + 2-oxoglutarate + NADPH  (intracellular)
   Genes: RJP_RS00675 [RJP_0091] or RJP_RS06005 [RJP_0867] or MetaCyc_GJUC_5_MONOMER

4. glutamate racemase (MNXR31606_i), EC 5.1.1.3
   L-glutamate <-> D-glutamate  (intracellular)

5. UDP-N-acetylmuramoyl-L-alanine:D-glutamate ligase(ADP-forming) (MNXR5205_i), EC 6.3.2.9
   H(+) + ADP + phosphate + UDP-N-acetylmuramoyl-L-alanyl-D-glutamate(4-) <-> UDP-N-acetylmuramoyl-L-alaninate(3-) + ATP + D-glutamate  (intracellular)
   Genes: MetaCyc_GJUC_262_MONOMER

6. UDP-N-acetylmuramate:L-alanine ligase (ADP-forming) (MNXR55986_i), EC 6.3.2.8
   H(+) + UDP-N-acetylmuramoyl-L-alaninate(3-) + ADP + phosphate <-> ATP + L-alanine zwitterion + UDP-N-acetyl-alpha-D-muramate  (intracellular)
   Genes: murC [RJP_0262] or MetaCyc_GJUC_262_MONOMER